S. cerevisiae genome-scale model (behzadk/ParaGEM): Mitochondrial type II fatty acid synthase
Organism: Saccharomyces cerevisiae S288C
18 reactions and 5 genes.

1. Acyl carrier protein, mitochondrial
   NADH_C21H29N7O14P2 + ubiquinone-9_C54H82O4 → NAD(+)_C21H27N7O14P2 + ubiquinol  (mitochondrion)
   Genes: (ACP1 [YKL192C] and CEM1 [YER061C] and MCT1 [YOR221C] and OAR1 [YKL055C]) or (NDI1 [YML120C])

2. 3-oxoacyl-[acyl-carrier-protein] synthase homolog, EC 2.3.1.41
   acetyl-[acp] + malonyl-[acp] → CO2_CO2 + acetoacetyl-[acp] + acyl-carrier protein_HSR  (mitochondrion)
   Genes: CEM1 [YER061C]

3. Mitochondrial 3-oxoacyl-[acyl-carrier-protein] reductase, EC 1.-.-.-
   NADPH_C21H30N7O17P3 + acetoacetyl-[acp] ⇌ (R)-3-hydroxybutanoyl-[acp] + NADP(+)_C21H28N7O17P3  (mitochondrion)
   Genes: OAR1 [YKL055C]

4. Mitochondrial 3-oxoacyl-[acyl-carrier-protein] reductase, EC 1.-.-.-
   3-oxohexanoyl-[acp] + NADPH_C21H30N7O17P3 ⇌ (R)-3-hydroxyhexanoyl-[acp] + NADP(+)_C21H28N7O17P3  (mitochondrion)
   Genes: OAR1 [YKL055C]

5. Mitochondrial 3-oxoacyl-[acyl-carrier-protein] reductase, EC 1.-.-.-
   3-oxooctanoyl-[acp] + NADPH_C21H30N7O17P3 ⇌ (R)-3-hydroxyoctanoyl-[acp] + NADP(+)_C21H28N7O17P3  (mitochondrion)
   Genes: OAR1 [YKL055C]

6. Mitochondrial 3-oxoacyl-[acyl-carrier-protein] reductase, EC 1.-.-.-
   3-oxodecanoyl-[acp] + NADPH_C21H30N7O17P3 ⇌ (R)-3-hydroxydecanoyl-[acp] + NADP(+)_C21H28N7O17P3  (mitochondrion)
   Genes: OAR1 [YKL055C]

7. Mitochondrial 3-oxoacyl-[acyl-carrier-protein] reductase, EC 1.-.-.-
   3-oxododecanoyl-[acp] + NADPH_C21H30N7O17P3 ⇌ (R)-3-hydroxydodecanoyl-[acp] + NADP(+)_C21H28N7O17P3  (mitochondrion)
   Genes: OAR1 [YKL055C]

8. Mitochondrial 3-oxoacyl-[acyl-carrier-protein] reductase, EC 1.-.-.-
   3-oxotetradecanoyl-[acp] + NADPH_C21H30N7O17P3 ⇌ (R)-3-hydroxytetradecanoyl-[acp] + NADP(+)_C21H28N7O17P3  (mitochondrion)
   Genes: OAR1 [YKL055C]

9. Mitochondrial 3-oxoacyl-[acyl-carrier-protein] reductase, EC 1.-.-.-
   3-oxohexadecanoyl-[acp] + NADPH_C21H30N7O17P3 ⇌ (R)-3-hydroxypalmitoyl-[acp] + NADP(+)_C21H28N7O17P3  (mitochondrion)
   Genes: OAR1 [YKL055C]

10. Mitochondrial 3-oxoacyl-[acyl-carrier-protein] reductase, EC 1.-.-.-
   3-oxostearoyl-[acp] + NADPH_C21H30N7O17P3 ⇌ 3-hydroxyoctadecanoyl-[acp] + NADP(+)_C21H28N7O17P3  (mitochondrion)
   Genes: OAR1 [YKL055C]

11. Malonyl CoA-acyl carrier protein transacylase, mitochondrial, EC 2.3.1.39
   acyl-carrier protein_HSR + malonyl-CoA_C24H38N7O19P3S ⇌ coenzyme A_C21H36N7O16P3S + malonyl-[acp]  (mitochondrion)
   Genes: MCT1 [YOR221C]

12. 3-oxoacyl-[acyl-carrier-protein] synthase homolog, EC 2.3.1.41
   butyryl-[acp] + malonyl-[acp] → 3-oxohexanoyl-[acp] + CO2_CO2 + acyl-carrier protein_HSR  (mitochondrion)
   Genes: CEM1 [YER061C]

13. 3-oxoacyl-[acyl-carrier-protein] synthase homolog, EC 2.3.1.41
   hexanoyl-[acp] + malonyl-[acp] → 3-oxooctanoyl-[acp] + CO2_CO2 + acyl-carrier protein_HSR  (mitochondrion)
   Genes: CEM1 [YER061C]

14. 3-oxoacyl-[acyl-carrier-protein] synthase homolog, EC 2.3.1.41
   malonyl-[acp] + octanoyl-[acp] → 3-oxodecanoyl-[acp] + CO2_CO2 + acyl-carrier protein_HSR  (mitochondrion)
   Genes: CEM1 [YER061C]

15. 3-oxoacyl-[acyl-carrier-protein] synthase homolog, EC 2.3.1.41
   decanoyl-[acp] + malonyl-[acp] → 3-oxododecanoyl-[acp] + CO2_CO2 + acyl-carrier protein_HSR  (mitochondrion)
   Genes: CEM1 [YER061C]

16. 3-oxoacyl-[acyl-carrier-protein] synthase homolog, EC 2.3.1.41
   dodecanoyl-[acp] + malonyl-[acp] → 3-oxotetradecanoyl-[acp] + CO2_CO2 + acyl-carrier protein_HSR  (mitochondrion)
   Genes: CEM1 [YER061C]

17. 3-oxoacyl-[acyl-carrier-protein] synthase homolog, EC 2.3.1.41
   malonyl-[acp] + tetradecanoyl-[acp] → 3-oxohexadecanoyl-[acp] + CO2_CO2 + acyl-carrier protein_HSR  (mitochondrion)
   Genes: CEM1 [YER061C]

18. 3-oxoacyl-[acyl-carrier-protein] synthase homolog, EC 2.3.1.41
   hexadecanoyl-[acp] + malonyl-[acp] → 3-oxostearoyl-[acp] + CO2_CO2 + acyl-carrier protein_HSR  (mitochondrion)
   Genes: CEM1 [YER061C]